Sulfur cycle - Geobacillus subterraneus
KEGG pathway gsr01320
Organism: Geobacillus subterraneus (Prokaryotes > Bacteria > Bacilli > Geobacillus)
Derived from the reference map by orthology, which does not show that the pathway is active here.
Class: Pathway map

## Assimilatory sulfate reduction, sulfate => H2S (module M00176, complete in this genome)
(1) Sulfate => Adenylyl sulfate. ATP + Sulfate <=> Diphosphate + Adenylyl sulfate (R00529, EC 2.7.7.4). Catalysed by sulfate adenylyltransferase: sat (GS3922_13595).
(2) Adenylyl sulfate => 3'-Phosphoadenylyl sulfate. ATP + Adenylyl sulfate <=> ADP + 3'-Phosphoadenylyl sulfate (R00509, EC 2.7.1.25). Catalysed by adenylylsulfate kinase: GS3922_13600.
(3) 3'-Phosphoadenylyl sulfate => Sulfite. Thioredoxin + 3'-Phosphoadenylyl sulfate <=> Thioredoxin disulfide + Sulfite + Adenosine 3',5'-bisphosphate (R02021, EC 1.8.4.8). Catalysed by phosphoadenosine phosphosulfate reductase: GS3922_13585.
(4) Sulfite => Hydrogen sulfide. Hydrogen sulfide + 3 NADP+ + 3 H2O <=> Sulfite + 3 NADPH + 3 H+ (R00858, EC 1.8.1.2). Catalysed by sulfite reductase (NADPH) flavoprotein alpha-component: GS3922_09560; sulfite reductase (NADPH) hemoprotein beta-component: GS3922_09555.

## Further reactions
* Hydrogen sulfide => L-Cysteine. O-Acetyl-L-serine + Hydrogen sulfide <=> L-Cysteine + Acetate (R00897, EC 2.5.1.47). Catalysed by cysteine synthase: GS3922_08945, GS3922_15370.

## Other genes on the map
* GS3922_06230: Crp/Fnr family transcriptional regulator [K16937; EC 1.8.5.2]

## Modules complete in this genome
* Cysteine biosynthesis, serine => cysteine (M00021)
* Assimilatory sulfate reduction, sulfate => H2S (M00176)
